A KEGG organism pathway
Organism: Bacillus subtilis subsp. natto BEST195 (Prokaryotes > Bacteria > Bacilli > Bacillus)
Derived from the reference map by orthology, which does not show that the pathway is active here.

Reactions:
  Benzoyl phosphate => Benzoate. Benzoyl phosphate + H2O <=> Benzoate + Orthophosphate (R01421, EC 3.6.1.7). Catalysed by acylphosphatase: yflL (BSNT_07142).
  4-Hydroxy-3-methoxy-benzaldehyde => Vanillate. 4-Hydroxy-3-methoxy-benzaldehyde + NAD+ + H2O <=> Vanillate + NADH + H+ (R05699, EC 1.2.1.67). Catalysed by vanillin dehydrogenase: yfmT (BSNT_07122).
  Parathion => Paraoxon. Parathion + [Reduced NADPH---hemoprotein reductase] + Oxygen <=> Paraoxon + [Oxidized NADPH---hemoprotein reductase] + Sulfur + H2O (R05259, EC 1.14.14.1). Catalysed by cytochrome P450 / NADPH-cytochrome P450 reductase: yetO (BSNT_07111), BSNT_09105.
  Phenol => 4-Hydroxybenzoate. 4-Hydroxybenzoate <=> Phenol + CO2 (R01238, EC 4.1.1.61). Catalysed by vanillate/4-hydroxybenzoate decarboxylase subunit C: yclC (BSNT_06700); flavin prenyltransferase: yclB (BSNT_06699); vanillate/4-hydroxybenzoate decarboxylase subunit D: BSNT_06701.
  3-Hydroxy-5-oxohexanoate => 3-Hydroxy-5-oxohexanoyl-CoA. 3-Hydroxy-5-oxohexanoate + Acetyl-CoA <=> 3-Hydroxy-5-oxohexanoyl-CoA + Acetate (R07832, EC 2.8.3.8). Catalysed by acetate CoA/acetoacetate CoA-transferase alpha subunit: yodS (BSNT_08546); acetate CoA/acetoacetate CoA-transferase beta subunit: yodR (BSNT_08545).

The pathway described above: Aminobenzoate degradation - Bacillus subtilis subsp. natto BEST195
KEGG pathway bso00627
Class: Metabolism > Xenobiotics biodegradation and metabolism
